Pathway: Selenocompound metabolism - Listeria monocytogenes R479a (serotype 1/2a)
KEGG pathway lmr00450
Organism: Listeria monocytogenes R479a (serotype 1/2a) (Prokaryotes > Bacteria > Bacilli > Listeria)
Projected from a reference pathway through KEGG orthologs, so not all of it need apply to this organism.
Class: Metabolism > Metabolism of other amino acids

[Reactions]
  L-Selenocysteine => L-Alanine + Hydrogen selenide. L-Selenocysteine + Reduced acceptor <=> Hydrogen selenide + L-Alanine + Acceptor (R03599, EC 4.4.1.16). Catalysed by cysteine desulfurase / selenocysteine lyase: sufS (LMR479A_2536).
  L-Selenocysteine => L-Selenocystathionine. O-Phosphorylhomoserine + L-Selenocysteine <=> L-Selenocystathionine + Orthophosphate (R04944, EC 2.5.1.48). Catalysed by cystathionine gamma-synthase: metI (LMR479A_1779).
  L-Selenocystathionine => Selenohomocysteine. L-Selenocystathionine + H2O <=> Selenohomocysteine + Ammonia + Pyruvate (R04941, EC 4.4.1.13). Catalysed by cysteine-S-conjugate beta-lyase: metC (LMR479A_1778); cysteine-S-conjugate beta-lyase: LMR479A_2494.
  Selenohomocysteine => L-Selenomethionine. Selenohomocysteine + 5-Methyltetrahydropteroyltri-L-glutamate <=> L-Selenomethionine + Tetrahydropteroyltri-L-glutamate (R09365, EC 2.1.1.13, 2.1.1.14). Catalysed by 5-methyltetrahydropteroyltriglutamate--homocysteine methyltransferase: metE (LMR479A_1780); methionine synthase / methylenetetrahydrofolate reductase (NADH): samT (LMR479A_1777).
  L-Selenomethionine => Selenomethionyl-tRNA(Met). ATP + L-Selenomethionine + tRNA(Met) <=> AMP + Diphosphate + Selenomethionyl-tRNA(Met) (R04773, EC 6.1.1.10). Catalysed by methionyl-tRNA synthetase: metS (LMR479A_0186).
  L-Selenocysteine => L-Selenocystathionine. O-Succinyl-L-homoserine + L-Selenocysteine <=> L-Selenocystathionine + Succinate (R04946, EC 2.5.1.48). Catalysed by cystathionine gamma-synthase: metI.
  Selenite => Hydrogen selenide. Hydrogen selenide + 3 NADP+ + 3 H2O <=> Selenite + 3 NADPH + 5 H+ (R03596, EC 1.8.1.9). Catalysed by thioredoxin reductase (NADPH): trxB (LMR479A_2603).
  Methylselenic acid => Methaneselenol. 2 NADPH + 2 H+ + Methylselenic acid <=> 2 NADP+ + 2 H2O + Methaneselenol (R09372, EC 1.8.1.9). Catalysed by thioredoxin reductase (NADPH): trxB.
